Methane metabolism in Chlamydia psittaci
Subsystem of 83554.74 (emmamglass/PATHGENN), a genome-scale metabolic model of Chlamydia psittaci. It holds 3 reactions and 3 genes.
The model file names no subsystems; reactions are grouped by the subsystem or pathway that their identifiers have in BiGG, VMH, KEGG or MetaCyc, so a group may be only a fragment of its pathway.
The model names genes by KEGG entries, such as chp:CPSIT_0647. These are probably homologs, not this organism's own genes.

reaction | equation | compartment | EC | gene rule | PMID
Phosphofructokinase | ATP + D-fructose-6-phosphate <-> D-fructose-1,6-bisphosphate + ADP + H+ | cytosol | 2.7.1.11 | chp:CPSIT_0647 | -
Fructose-Bisphosphate Aldolase, Putative | Glycerone-phosphate + Glyceraldehyde3-phosphate <-> D-fructose-1,6-bisphosphate | cytosol | 4.1.2.13 | chp:CPSIT_0540 | -
5,10-methylenetetrahydromethanopterin:glycine hydroxymethyltransferase | H4MPT + L-Serine <-> 5,10-Methylenetetrahydromethanopterin + H2O + Glycine | cytosol | 2.1.2.-, 2.1.2.1 | chp:CPSIT_0250 | -